HS (PaulineGHG/aucomana): coenzyme A biosynthesis II (eukaryotic)
Organism: an organism or community that the file does not name
3 reactions and 3 genes.

reaction | equation | compartment | EC | gene rule | PMID
phosphopantothenoylcysteine decarboxylase/phosphopantothenate--cysteine ligase | H+ + (R)-4'-phosphopantothenoyl-L-cysteine → 4'-phosphopantetheine + CO2 | cytosol | - | CP000802_1_3850 | -
pantetheine-phosphate adenylyltransferase | H+ + 4'-phosphopantetheine + ATP → 3'-dephospho-CoA + diphosphate | cytosol | - | CP000802_1_3845 | -
dephospho-CoA kinase | 3'-dephospho-CoA + ATP → H+ + CoA + ADP | cytosol | - | CP000802_1_0108 | -